One subsystem of Alcanivorax-pacificus (paromita98/RECONSTRUCTION-OF-GENOME-SCALE-METABOLIC-MODEL), a genome-scale metabolic model of Isoalcanivorax pacificus: 7 reactions and 3 genes.

1. ATP:FMN adenylyltransferase, EC 2.7.7.2
   ATP + FMN ⇌ PPi + FAD  (cytosol)

2. 2,5-Diamino-6-hydroxy-4-(5-phosphoribosylamino)-pyrimidine 2-aminohydrolase, EC 3.5.4.26
   H2O + H+ + 2,5-Diamino-6-(5'-phosphoribosylamino)-4-pyrimidineone → NH3 + 5-Amino-6--5-phosphoribosylaminouracil  (cytosol)
   Genes: NZ_CP004387_1_3506559_3505501

3. D-ribulose 5-phosphate formate-lyase (L-3,4-dihydroxybutan-2-one 4-phosphate-forming), EC 4.1.99.12
   D-Ribulose5-phosphate → H+ + Formate + 3-4-dihydroxy-2-butanone4-phosphate  (cytosol)
   Genes: NZ_CP004387_1_3504758_3503670

4. 5-amino-6-(D-ribitylamino)uracil butanedionetransferase, EC 2.5.1.78
   4--1-D-Ribitylamino-5-aminouracil + 3-4-dihydroxy-2-butanone4-phosphate ⇌ 2 H2O + Phosphate + H+ + 6-7-Dimethyl-8--1-D-ribityllumazine  (cytosol)
   Genes: NZ_CP004387_1_3499142_3498684

5. 6,7-Dimethyl-8-(1-D-ribityl)lumazine:6,7-dimethyl-8-(1-D-ribityl)lumazine 2,3-butanediyltransferase, EC 2.5.1.9
   H+ + 2 6-7-Dimethyl-8--1-D-ribityllumazine → Riboflavin + 4--1-D-Ribitylamino-5-aminouracil  (cytosol)

6. 2,5-diamino-6-ribitylamino-4(3H)-pyrimidinone 5'-phosphate deaminase, EC 3.5.4.26
   H2O + H+ + 2,5-diamino-6-ribitylamino-4(3H)-pyrimidinone 5'-phosphate → NH3 + 5-Amino-6--5-phosphoribitylaminouracil  (cytosol)
   Genes: NZ_CP004387_1_3506559_3505501

7. pyrimidine phosphatase, EC 3.1.3.104
   H2O + 5-Amino-6--5-phosphoribitylaminouracil → Phosphate + 4--1-D-Ribitylamino-5-aminouracil  (cytosol)

Genes: NZ_CP004387_1_3506559_3505501, NZ_CP004387_1_3499142_3498684, NZ_CP004387_1_3504758_3503670

Subsystem: flavin biosynthesis II (archaea)